279808.8 (emmamglass/PATHGENN): Folate biosynthesis
Organism: Staphylococcus haemolyticus JCSC1435
16 reactions and 16 genes.
The model file names no subsystems; reactions are grouped by the subsystem or pathway that their identifiers have in BiGG, VMH, KEGG or MetaCyc, so a group may be only a fragment of its pathway.
The model names genes by KEGG entries, such as sha:SH2186. These are probably homologs, not this organism's own genes.

1. 7-carboxy-7-carbaguanine:ammonia ligase (ADP-forming), EC 6.3.4.20
   2-amino-4-oxo-4,7-dihydro-3H-pyrrolo[2,3-d]pyrimidine-5-carboxylate + ATP + NH3 -> 7-Cyano-7-deazaguanine + H2O + ADP + Phosphate + H+  (cytosol)
   Genes: sha:SH2186

2. Molybdenum Cofactor Biosynthesis Protein 1, EC 4.1.99.18
   H2O + GTP -> 8-amino-2,12,12-trihydroxy-4,4a,5a,6,9,10,11,11a,12,12a-decahydro-[1,3,2]dioxaphosphinino[4',5':5,6]pyrano[3,2-g]pteridine 2-oxide + PPi + H+  (cytosol)
   Genes: sha:SH0784

3. Aminodeoxychorismate Synthase, EC 2.6.1.85
   L-Glutamine + Chorismate <-> ADC + L-Glutamate  (cytosol)
   Genes: sha:SH2184 or sha:SH2185

4. 7,8-dihydrofolate synthetase, EC 6.3.2.12, 6.3.2.17
   ATP + L-Glutamate + Dihydropteroate -> ADP + Phosphate + H+ + Dihydrofolate  (cytosol)
   Genes: tte:TTE0783 or sha:SH1264

5. Aminodeoxychorismate Lyase, EC 4.1.3.38
   ADC -> Pyruvate + H+ + ABEE  (cytosol)
   Genes: sha:SH2183

6. (2-amino-4-hydroxy-7,8-dihydropteridin-6-yl)methyl-diphosphate:4-aminobenzoate 2-amino-4-hydroxydihydropteridine-6-methenyltransferase, EC 2.5.1.15
   ABEE + 2-Amino-4-hydroxy-6-hydroxymethyl-7-8-dihydropteridinediphosphate -> Dihydropteroate + PPi  (cytosol)
   Genes: sha:SH2496

7. 2-Amino-4-hydroxy-6-hydroxymethyl-7,8-dihydropteridine:4-, EC 2.5.1.15
   6-hydroxymethyl dihydropterin + ABEE <-> H2O + Dihydropteroate  (cytosol)
   Genes: sha:SH2496

8. Gtp 8,9-Hydrolase, EC 3.5.4.16
   H2O + GTP -> Formamidopyrimidine nucleoside triphosphate + H+  (cytosol)
   Genes: gsa:FOC50_08435 or sha:SH2423

9. Formamidopyrimidine Nucleoside Triphosphate Amidohydrolase, EC 3.5.4.16
   H2O + Formamidopyrimidine nucleoside triphosphate <-> 2,5-Diaminopyrimidine nucleoside triphosphate + Formate + H+  (cytosol)
   Genes: gsa:FOC50_08435 or sha:SH2423

10. 2,5-Diaminopyrimidine Nucleoside Triphosphate Mutase, EC 3.5.4.16
   2,5-Diaminopyrimidine nucleoside triphosphate <-> 2,5-Diamino-6-(5'-triphosphoryl-3',4'-trihydroxy-2'-oxopentyl)- amino-4-oxopyrimidine  (cytosol)
   Genes: gsa:FOC50_08435 or sha:SH2423

11. 2-Amino-4-Hydroxy-6-(Erythro-1,2,3-Trihydroxypropyl) Dihydropteridine Triphosphate Hydrolase, EC 3.5.4.16
   2,5-Diamino-6-(5'-triphosphoryl-3',4'-trihydroxy-2'-oxopentyl)- amino-4-oxopyrimidine -> H2O + 7,8-Dihydroneopterin 3'-triphosphate  (cytosol)
   Genes: gsa:FOC50_08435 or sha:SH2423

12. 2-Amino-4-Hydroxy-6-(Erythro-1,2,3-Trihydroxypropyl) Dihydropteridine Triphosphate Phosphohydrolase (Alkaline Optimum), EC 3.1.3.1
   7,8-Dihydroneopterin 3'-triphosphate + 3 H2O -> Dihydroneopterin + 3 Phosphate + 2 H+  (cytosol)
   Genes: llm:llmg_1854 or sha:SH0401

13. Dihydroneopterin Aldolase, EC 4.1.2.25
   Dihydroneopterin <-> Glycolaldehyde + 6-hydroxymethyl dihydropterin  (cytosol)
   Genes: sha:SH2495

14. 2-amino-4-hydroxy-6-hydroxymethyldihydropteridine diphosphokinase, EC 2.7.6.3
   ATP + 6-hydroxymethyl dihydropterin <-> AMP + 2 H+ + 2-Amino-4-hydroxy-6-hydroxymethyl-7-8-dihydropteridinediphosphate  (cytosol)
   Genes: sha:SH2494

15. 2-Amino-4-Hydroxy-6-(Erythro-1,2,3-Trihydroxypropyl) Dihydropteridine Triphosphate Lyase, EC 4.2.3.12
   7,8-Dihydroneopterin 3'-triphosphate <-> 6-Pyruvoyltetrahydropterin + Triphosphate  (cytosol)
   Genes: sha:SH0157 or sha:SH2187

16. 7,8-Dihydroneopterin 3'-Triphosphate Acetaldehyde-Lyase (6-Carboxy-5,6,7,8-Tetrahydropterin And Triphosphate-Forming), EC 4.1.2.50
   H2O + 7,8-Dihydroneopterin 3'-triphosphate <-> 2-amino-4-oxo-3,4,5,6,7,8-hexahydropteridine-6-carboxylate + H+ + Acetaldehyde + Triphosphate  (cytosol)
   Genes: sha:SH0157 or sha:SH2187

Genes: llm:llmg_1854, sha:SH0401, sha:SH2186, sha:SH0784, sha:SH2184, sha:SH2185, sha:SH2496, gsa:FOC50_08435, sha:SH2423, sha:SH0157, sha:SH2187, tte:TTE0783, sha:SH1264, sha:SH2495, sha:SH2183, sha:SH2494